Model Exported from COBRA Toolbox (emilpaulitz/PCM): sulfur assimilation
Organism: an organism or community that the file does not name
3 reactions and 7 genes.

1. APS reductase, EC 1.8.4.9
   2 Glutathione + Adenosine 5-phosphosulfate → Adenosine 5-monophosphate + 2 H+, proton + Sulfite + Glutathione disulfide  (chloroplast)
   Genes: ATTaz_0_1G54340 or ATTaz_0_4G14890 or ATTaz_0_4G29240
   Rhea 14141, 14142; KEGG R05717; MetaNetX MNXR188165

2. ATP sulfurylase, EC 2.7.7.4
   Adenosine 5-triphosphate + Sulfate + H+, proton → Diphosphate, Pyrophosphate + Adenosine 5-phosphosulfate  (chloroplast)
   Genes: ATTaz_0_3G32100 or ATTaz_0_4G21790 or ATTaz_0_5G42840
   Rhea 18133, 18134; KEGG R00529; MetaNetX MNXR188820

3. SO3 reductase, EC 1.8.7.1
   7 H+, proton + Sulfite + 6 Reduced ferredoxin → 3 H2O, water + 6 Oxidized ferredoxin + Hydrosulfide  (chloroplast)
   Genes: ATTaz_0_5G13450
   KEGG R00859; MetaNetX MNXR104653

Genes: ATTaz_0_1G54340, ATTaz_0_4G14890, ATTaz_0_4G29240, ATTaz_0_3G32100, ATTaz_0_4G21790, ATTaz_0_5G42840, ATTaz_0_5G13450